SRR9222212.asm1 (Gibbons-Lab/2021_microbiome_course_data): Alternate Carbon and Nitrogen source, D Amino acids Metabolism
Organism: an organism or community that the file does not name
4 reactions.
The model file names no subsystems; reactions are grouped by the subsystem or pathway that their identifiers have in BiGG, VMH, KEGG or MetaCyc, so a group may be only a fragment of its pathway.

reaction | equation | compartment | EC | gene rule | PMID
1P2CBXLR: Delta1 piperideine 2 carboxylate reductase | 1-Pyrroline-2-carboxylate + 2 H+ + Nicotinamide adenine dinucleotide phosphate - reduced -> Nicotinamide adenine dinucleotide phosphate + L-Proline | cytosol | - | - | -
DAAD4: D Amino acid dehydrogenase  D met | Flavin adenine dinucleotide oxidized + H2O + D-Methionine -> 2-keto-4-methylthiobutyrate + Flavin adenine dinucleotide reduced + Ammonium | cytosol | - | - | -
DAAD5: D Amino acid dehydrogenase  orn D | Flavin adenine dinucleotide oxidized + H2O + D-Ornithine -> 5-Amino-2-oxopentanoate + Flavin adenine dinucleotide reduced + Ammonium | cytosol | - | - | -
DLCYSR: Cysteine racemase | L-Cysteine <-> D-Cysteine | cytosol | - | - | -